A KEGG organism pathway
Organism: Acetobacter aceti (Prokaryotes > Bacteria > Alphaproteobacteria > Acetobacter)
Projected from a reference pathway through KEGG orthologs, so not all of it need apply to this organism.

Reactions:
Nitrite => Ammonia. Ammonia + 3 NAD+ + 2 H2O <=> Nitrite + 3 NADH + 3 H+ (R00787, EC 1.7.1.15). Catalysed by nitrite reductase (NADH) large subunit: A0U92_00480.

The pathway described above: Nitrogen cycle - Acetobacter aceti
KEGG pathway aace01310
Class: Pathway map
